B_wexlerae (DriesClose/Validation-PaRMMoSaHN): THIAZOLE-SYN-GS1
Organism: an organism or community that the file does not name
6 reactions and 7 genes.

reaction | equation | compartment | EC | gene rule | PMID
1-Deoxy-D-xylulose-5-phosphate pyruvate-lyase (carboxylating) | H+ + Pyruvate + Glyceraldehyde3-phosphate => CO2 + 1-deoxy-D-xylulose5-phosphate | cytosol | 2.2.1.7, 4.1.3.37 | KMAKEL_15595 | -
thiazole synthase | 1-deoxy-D-xylulose5-phosphate + C-terminal Gly-NH-CH(2)-C(O)SH residue + Iminoglycine => 2 H2O + C-terminal Gly-Gly residue + (2R,5Z)-4-methyl-5-[2-(phosphonatooxy)ethylidene]-2,5-dihydro-1,3-thiazole-2-carboxylate | cytosol | 2.8.1.10 | KMAKEL_06880 | -
ATP:[ThiS] adenylyltransferase | ATP + C-terminal Gly-Gly residue => PPi + Adenylated-ThiS-Proteins | cytosol | 2.7.7.73 | KMAKEL_10535 | -
RXN-9788 | 2 Reducedferredoxin + a ThiI persulfide + Adenylated-ThiS-Proteins => AMP + 2 Oxidizedferredoxin + a [ThiI sulfur-carrier protein]-L-cysteine + C-terminal Gly-NH-CH(2)-C(O)SH residue | cytosol | 2.8.1.7 | KMAKEL_15060 or KMAKEL_15680 | -
RXN-9787 | L-Cysteine + a [ThiI sulfur-carrier protein]-L-cysteine => L-Alanine + a ThiI persulfide | cytosol | 2.8.1.7 | KMAKEL_15060 or KMAKEL_15680 | -
2-iminoacetate synthase | NADPH + S-Adenosyl-L-methionine + L-Tyrosine => H+ + NADP + L-Methionine + p-Cresol + 5'-Deoxyadenosine + Iminoglycine | cytosol | 4.1.99.19 | KMAKEL_06875 or KMAKEL_20445 | -